Cardiolipin Biosynthesis CL(i-16:0/i-16:0/i-18:0/25:0) (PW467665)

Organism: Homo sapiens
Category: Metabolic

Description
Cardiolipin (CL) is an important component of the inner mitochondrial membrane where it constitutes about 20% of the total lipid composition. It is essential for the optimal function of numerous enzymes that are involved in mitochondrial energy metabolism (Wikipedia). Cardiolipin biosynthesis occurs mainly in the mitochondria, but there also exists an alternative synthesis route for CDP-diacylglycerol that takes place in the endoplasmic reticulum. This second route may supplement this pathway. All membrane-localized enzymes are coloured dark green in the image. First, dihydroxyacetone phosphate (or glycerone phosphate) from glycolysis is used by the cytosolic enzyme glycerol-3-phosphate dehydrogenase [NAD(+)] to synthesize sn-glycerol 3-phosphate. Second, the mitochondrial outer membrane enzyme glycerol-3-phosphate acyltransferase esterifies an acyl-group to the sn-1 position of sn-glycerol 3-phosphate to form 1-acyl-sn-glycerol 3-phosphate (lysophosphatidic acid or LPA). Third, the enzyme 1-acyl-sn-glycerol-3-phosphate acyltransferase converts LPA into phosphatidic acid (PA or 1,2-diacyl-sn-glycerol 3-phosphate) by esterifying an acyl-group to the sn-2 position of the glycerol backbone. PA is then transferred to the inner mitochondrial membrane to continue cardiolipin synthesis. Fourth, magnesium-dependent phosphatidate cytidylyltransferase catalyzes the conversion of PA into CDP-diacylglycerol. Fifth, CDP-diacylglycerol--glycerol-3-phosphate 3-phosphatidyltransferase synthesizes phosphatidylglycerophosphate (PGP). Sixth, phosphatidylglycerophosphatase and protein-tyrosine phosphatase dephosphorylates PGP to form phosphatidylglycerol (PG). Last, cardiolipin synthase catalyzes the synthesis of cardiolipin by transferring a phosphatidyl group from a second CDP-diacylglycerol to PG. It requires a divalent metal cation cofactor.

Reactions among these elements
1. Dihydroxyacetone phosphate + NADH => Glycerol 3-phosphate + NAD; catalyst: Glycerol-3-phosphate dehydrogenase [NAD(+)], cytoplasmic (GPD1)

Proteins
Glycerol-3-phosphate dehydrogenase [NAD(+)], cytoplasmic (GPD1, P21695); 1-Acyl-sn-glycerol-3-phosphate acyltransferase epsilon (AGPAT5, Q9NUQ2); Phosphatidate cytidylyltransferase 2 (CDS2, O95674); CDP-diacylglycerol--glycerol-3-phosphate 3-phosphatidyltransferase, mitochondrial (PGS1, Q32NB8); Phosphatidylglycerophosphatase and protein-tyrosine phosphatase 1 (PTPMT1, Q8WUK0); Cardiolipin synthase (CRLS1, Q9UJA2); Glycerol-3-phosphate acyltransferase

Genes in the diagram
GPAM

Metabolites
CDP-DG(i-16:0/i-16:0); Coenzyme A; Cytidine monophosphate; Cytidine triphosphate; Dihydroxyacetone phosphate; Glycerol 3-phosphate; Hydrogen Ion; Isohexadecanoyl-CoA; NAD; NADH; PG(16:0/16:0); Phosphate; Pyrophosphate; Water

References
PMID 16678169, PMID 21173190, PMID 22409430, PMID 18238778, PMID 16460752